One subsystem of output_pathwaytools_HS (PaulineGHG/aucomana), a genome-scale metabolic model of an organism or community that the file does not name: 5 reactions and 7 genes.

1. beta-hydroxyacyl-(acyl-carrier-protein) dehydratase FabA
   a (3R)-3-hydroxyacyl-[acyl-carrier protein] -> H2O + a trans-2-enoyl-[acyl-carrier protein]  (cytosol)
   Genes: (EcHS_A0182) or (EcHS_A1063)

2. enoyl-(acyl-carrier-protein) reductase (NADH)
   a trans-2-enoyl-[acyl-carrier protein] + NADH + H+ -> a 2,3,4-saturated fatty acyl-[acp] + NAD+  (cytosol)
   Genes: EcHS_A1401

3. 3-oxoacyl-[acyl-carrier-protein] synthase 3
   a 2,3,4-saturated fatty acyl-[acp] + a malonyl-[acp] + H+ -> a 3-oxoacyl-[acp] + CO2 + a soluble [acyl-carrier protein]  (cytosol)
   Genes: (EcHS_A1217) or (EcHS_A2474) or (EcHS_A1213)

4. 3-oxoacyl-(acyl-carrier-protein) reductase
   a 3-oxoacyl-[acp] + NADPH + H+ -> a (3R)-3-hydroxyacyl-[acyl-carrier protein] + NADP+  (cytosol)
   Genes: EcHS_A1215

5. 2,3,4-saturated fatty acyl-[acp] dehydrogenase
   NADPH + a trans-2-enoyl-[acyl-carrier protein] + H+ -> a 2,3,4-saturated fatty acyl-[acp] + NADP+  (cytosol)
   Genes: EcHS_A1401

Genes: EcHS_A0182, EcHS_A1063, EcHS_A1215, EcHS_A1217, EcHS_A2474, EcHS_A1213, EcHS_A1401

Subsystem: fatty acid elongation -- saturated